One subsystem of Path2Models BMID000000141601, a genome-scale metabolic model of Fluviicola taffensis (strain DSM 16823 / RW262 / RW262): 3 reactions and 6 genes.
The model assigns no subsystems; reactions are grouped by the KEGG pathway of their KEGG reaction, so a group may be only a fragment of its pathway. Arrows are two-way because the pipeline did not curate directions.

- 2-oxoglutarate + L-phenylalanine <-> keto-phenylpyruvate + L-glutamate in the intracellular. L-Phenylalanine:2-oxoglutarate aminotransferase (EC 2.6.1.1, 2.6.1.24, 2.6.1.42, 2.6.1.5, 2.6.1.57, 2.6.1.58, 2.6.1.60, 2.6.1.7, 2.6.1.9), encoded by Fluta_0625 or Fluta_2362 or Fluta_3931 or MetaCyc_GHMH_639_MONOMER or MetaCyc_GHMH_2394_MONOMER or MetaCyc_GHMH_3981_MONOMER.
- pyruvate + L-phenylalanine <-> keto-phenylpyruvate + L-alanine zwitterion in the intracellular. L-phenylalanine:pyruvate aminotransferase (EC 2.6.1.58), encoded by Fluta_0625 or Fluta_2362 or Fluta_3931.
- H(+) + H2O + L-1-piperideine-6-carboxylate <-> allysine zwitterion in the intracellular. (S)-2-Amino-6-oxohexanoate hydro-lyase (spontaneous) (EC 1.4.1.18), no gene assigned.

Genes: Fluta_0625, Fluta_2362, Fluta_3931, MetaCyc_GHMH_639_MONOMER, MetaCyc_GHMH_2394_MONOMER, MetaCyc_GHMH_3981_MONOMER

Subsystem: Tropane, piperidine and pyridine alkaloid biosynthesis